NCI_H226 (SysBioChalmers/EnzymeConstrained_humanModels): Nucleotide metabolism
Organism: Homo sapiens
111 reactions and 141 genes.

- dUDP + H2O => dUMP + H+ + Pi in the cytosol. HMR_3965 (EC 3.6.1.23), encoded by DUT.
- ADP + dUDP <=> ATP + dUMP in the cytosol. HMR_3968 (EC 2.7.4.9), encoded by DTYMK.
- ATP + H2O => AMP + H+ + PPi in the mitochondria. Nucleoside-Triphosphate Diphosphatase (EC 3.6.1.19), encoded by ITPA.
- CDP + GDP <=> CMP + GTP in the cytosol. HMR_3967 (EC 2.7.4.14), encoded by CMPK1.
- ADP + CDP <=> ATP + CMP in the cytosol. HMR_4024 (EC 2.7.4.14, 2.7.4.25), encoded by CMPK1. PMID 10462544, 11912132, 132087, 7581800, 8867780.
- ADP + CDP <=> ATP + CMP in the mitochondria. HMR_4026 (EC 2.7.4.14), encoded by CMPK2. PMID 10462544, 11912132, 132087, 7581800, 8867780.
- ATP + thymidine => ADP + dTMP + H+ in the cytosol. HMR_4054 (EC 2.7.1.21), encoded by TK1. PMID 1063125, 14519855, 3457791.
- H2O + UTP => H+ + Pi + UDP in the extracellular. HMR_4061 (EC 3.6.1.39, 3.6.1.5), encoded by ENTPD1. PMID 15652174, 16752921, 17095758.
- adenosine + ATP => ADP + AMP + H+ in the mitochondria. HMR_4083, encoded by ADK or DCK.
- GTP + H2O => GDP + H+ + Pi in the extracellular. HMR_4136 (EC 3.6.5.1, 3.6.5.2, 3.6.5.3, 3.6.5.4, 3.6.5.5, 3.6.5.6), encoded by ENTPD2 or DNM2 or DNM1L or EEF1A2 or DNM1 or EFL1 or EEF1A1 or GFM2 or EEF2 or GFM1 or CANT1 or TUFM or ENTPD5 or ENTPD4 or ENTPD6. PMID 15652174, 16752921, 17095758.
- ATP + cytidine => ADP + CMP + H+ in the cytosol. HMR_4180 (EC 2.7.1.48), encoded by UCK1 or UCK2 or UCKL1. PMID 132087, 64250.
- ATP + H+ + sulfate => adenylyl sulfate + PPi in the cytosol. HMR_4185 (EC 2.7.7.4), encoded by PAPSS1 or PAPSS2. PMID 10679223.
- adenylyl sulfate + ATP => ADP + H+ + PAPS in the cytosol. HMR_4186 (EC 2.7.1.25), encoded by PAPSS1 or PAPSS2. PMID 10679223, 11931637.
- H2O + IDP => H+ + IMP + Pi in the extracellular. HMR_4342 (EC 3.6.1.5, 3.6.1.6), encoded by ENTPD2 or CANT1 or ENTPD5 or ENTPD4 or ENTPD6. PMID 15652174, 16752921, 17095758.
- ATP + thymidine => ADP + dTMP + H+ in the mitochondria. HMR_4483 (EC 2.7.1.21), encoded by TK2. PMID 1063125, 14519855, 3457791.
- dCDP + H2O => dCMP + H+ + Pi in the cytosol. HMR_4516 (EC 3.6.1.12), encoded by DCTPP1. PMID 6121703.
- dCMP + H2O => dUMP + NH3 in the cytosol. HMR_4507 (EC 3.5.4.12), encoded by DCTD. PMID 8448179.
- dCDP + dGDP <=> dCMP + dGTP in the cytosol. HMR_8450 (EC 2.7.4.14), encoded by CMPK1.
- 2 dCDP <=> dCMP + dCTP in the cytosol. HMR_8452 (EC 2.7.4.14), encoded by CMPK1.
- dADP + dCDP <=> dATP + dCMP in the cytosol. HMR_8454 (EC 2.7.4.14), encoded by CMPK1.
- 0.3 dATP + 0.2 dCTP + 0.2 dGTP + 0.3 dTTP => DNA + PPi in the cytosol. HMR_7160 (EC 2.7.7.7), encoded by (POLE4 and POLE3) or (POLD1 and POLD3 and POLD2 and POLD4) or (POLA2 and POLA1) or (POLA2 and POLD1 and POLD3 and POLE2 and POLA1 and POLD2 and POLE4 and POLE3 and POLD4 and POLE) or REV3L or POLQ or POLB or POLI or RFC5 or TENT4A or POLK or POLM or MYBBP1A or POLG or POLL or POLH or POLG2.
- DNA + H2O => 0.3 dAMP + 0.2 dCMP + 0.2 dGMP + 0.3 dTMP in the cytosol. HMR_7163 (EC 3.1.11.2), encoded by (RAD1 and RAD9A) or ENSG00000164053 or TREX1.
- 2 dADP <=> dAMP + dATP in the cytosol. HMR_7802 (EC 2.7.4.3), encoded by AK5.
- dADP + UDP <=> dATP + UMP in the cytosol. HMR_7869 (EC 2.7.4.14), encoded by CMPK1.
- CDP + dADP <=> CMP + dATP in the cytosol. HMR_8469 (EC 2.7.4.14), encoded by CMPK1.
- CDP + UDP <=> CTP + UMP in the cytosol. HMR_7863 (EC 2.7.4.14), encoded by CMPK1.
- 0.18 ATP + 0.3 CTP + 0.34 GTP + 0.18 UTP => PPi + RNA in the cytosol. HMR_7161 (EC 2.7.7.6, 2.7.7.19, 2.7.7.52), encoded by (POLR3G or POLR3GL) and (PAPOLA or PAPOLG or TENT2) and (TUT7 or TUT4 or TUT1) and (ENSG00000181222 or ENSG00000284832) and (POLR3E or ENSG00000284282) and (POLR1H or ENSG00000206502 or ENSG00000224859 or ENSG00000233795 or ENSG00000235176 or ENSG00000235443 or ENSG00000236808 or ENSG00000236949) and POLR2J and POLR3B and POLR2B and POLR1A and POLR2E and POLRMT and POLR2F and POLR3H and POLR2C and POLR2I and MTPAP and POLR1B and POLR3F and POLR1E and POLR2D and POLR2K and POLR3A and POLR3K and POLR2H and POLR2G and POLR3D and POLR1C and POLR2L and POLR3C and ENSG00000186184.
- H2O + RNA => 0.18 AMP + 0.3 CMP + 0.34 GMP + 0.18 UMP in the cytosol. HMR_7164 (EC 3.1.11.2), encoded by (RAD1 and RAD9A) or ENSG00000164053 or TREX1.
- 2 UDP <=> UMP + UTP in the cytosol. HMR_7865 (EC 2.7.4.14), encoded by CMPK1.
- GDP + UDP <=> GTP + UMP in the cytosol. HMR_7867 (EC 2.7.4.14), encoded by CMPK1.
- dCDP + UDP <=> dCTP + UMP in the cytosol. HMR_7871 (EC 2.7.4.14), encoded by CMPK1.
- CDP + dCDP <=> CMP + dCTP in the cytosol. HMR_8471 (EC 2.7.4.14), encoded by CMPK1.
- dGDP + UDP <=> dGTP + UMP in the cytosol. HMR_7873 (EC 2.7.4.14), encoded by CMPK1.
- CDP + dGDP <=> CMP + dGTP in the cytosol. HMR_8448 (EC 2.7.4.14), encoded by CMPK1.
- dCDP + UDP <=> dCMP + UTP in the cytosol. HMR_8456 (EC 2.7.4.14), encoded by CMPK1.
- dCDP + GDP <=> dCMP + GTP in the cytosol. HMR_8461 (EC 2.7.4.3), encoded by AK5.
- CDP + dCDP <=> CTP + dCMP in the cytosol. HMR_8463 (EC 2.7.4.14), encoded by CMPK1.
- 2 CDP <=> CMP + CTP in the cytosol. HMR_8465 (EC 2.7.4.14), encoded by CMPK1.
- CDP + UDP <=> CMP + UTP in the cytosol. HMR_8467 (EC 2.7.4.14), encoded by CMPK1.
- ATP + deoxyguanosine => ADP + dGMP + H+ in the mitochondria. HMR_4601 (EC 2.7.1.113), encoded by DGUOK. PMID 15748706.
- ATP + deoxyadenosine => ADP + dAMP + H+ in the cytosol. HMR_4633 (EC 2.7.1.76), encoded by ADA. PMID 11812127, 202960.
- 2-deoxy-D-ribose-1-phosphate + uracil <=> deoxyuridine + Pi in the cytosol. HMR_4680 (EC 2.4.2.3), encoded by UPP1. PMID 14038100, 14156740, 6198074, 7838140.
- ATP + deoxyuridine => ADP + dUMP + H+ in the cytosol. HMR_4641 (EC 2.7.1.21), encoded by TK1. PMID 1063125, 16630572, 3457791.
- 10-formyl-THF + GAR => H+ + N-formyl-GAR + THF in the cytosol. HMR_4806 (EC 2.1.2.2), encoded by GART. PMID 11381136, 4084560, 9265631.
- 0.18 ADP + 0.3 CDP + 0.34 GDP + 0.18 UDP => Pi + RNA in the cytosol. HMR_7162 (EC 2.7.7.8), encoded by (POLR3G or POLR3GL) and (PAPOLA or PAPOLG or TENT2) and (TUT7 or TUT4 or TUT1) and (ENSG00000181222 or ENSG00000284832) and (POLR3E or ENSG00000284282) and (POLR1H or ENSG00000206502 or ENSG00000224859 or ENSG00000233795 or ENSG00000235176 or ENSG00000235443 or ENSG00000236808 or ENSG00000236949) and POLR2J and POLR3B and POLR2B and POLR1A and POLR2E and POLRMT and POLR2F and POLR3H and POLR2C and POLR2I and MTPAP and POLR1B and POLR3F and POLR1E and POLR2D and POLR2K and POLR3A and POLR3K and POLR2H and POLR2G and POLR3D and POLR1C and POLR2L and POLR3C and ENSG00000186184.
- AMP + H2O => adenosine + Pi in the lysosome. HMR_7713 (EC 3.1.3.5), encoded by NT5C2 or NT5C3A or NT5C or NT5E or NT5C3B or NT5M.
- H2O + UMP => Pi + uridine in the lysosome. HMR_7716 (EC 3.1.3.5), encoded by NT5C2 or NT5C3A or NT5C or NT5E or NT5C3B or NT5M.
- CMP + H2O => cytidine + Pi in the lysosome. HMR_7721 (EC 3.1.3.5), encoded by NT5C2 or NT5C3A or NT5C or NT5E or NT5C3B or NT5M.
- dTMP + H2O => Pi + thymidine in the lysosome. HMR_7725 (EC 3.1.3.-), encoded by NT5C2 or NT5C3A or NT5C or NT5E or NT5C3B or NT5M.
- GMP + H2O => guanosine + Pi in the lysosome. HMR_7728 (EC 3.1.3.5), encoded by NT5C2 or NT5C3A or NT5C or NT5E or NT5C3B or NT5M.
- ADP + GDP <=> AMP + GTP in the cytosol. HMR_7800 (EC 2.7.4.3), encoded by AK5.
- ADP + GDP <=> AMP + GTP in the mitochondria. HMR_7801 (EC 2.7.4.10), encoded by AK3.
- 2 UDP <=> UMP + UTP in the nucleus. HMR_7866 (EC 2.7.4.14), encoded by CMPK1.
- CDP + UDP <=> CTP + UMP in the nucleus. HMR_7864 (EC 2.7.4.14), encoded by CMPK1.
- ADP + CTP <=> ATP + CDP in the nucleus. HMR_7885 (EC 2.7.4.6), encoded by NME1-NME2 or NME1 or NME2.
- CDP + dGDP <=> CMP + dGTP in the nucleus. HMR_8449 (EC 2.7.4.14), encoded by CMPK1.
- dGDP + UDP <=> dGTP + UMP in the nucleus. HMR_7874 (EC 2.7.4.14), encoded by CMPK1.
- ADP + dGTP <=> ATP + dGDP in the nucleus. HMR_7888 (EC 2.7.4.6), encoded by NME1-NME2 or NME1 or NME2.
- dCDP + dGDP <=> dCMP + dGTP in the nucleus. HMR_8451 (EC 2.7.4.14), encoded by CMPK1.
- 2 dCDP <=> dCMP + dCTP in the nucleus. HMR_8453 (EC 2.7.4.14), encoded by CMPK1.
- dADP + dCDP <=> dATP + dCMP in the nucleus. HMR_8455 (EC 2.7.4.14), encoded by CMPK1.
- dADP + UDP <=> dATP + UMP in the nucleus. HMR_7870 (EC 2.7.4.14), encoded by CMPK1.
- ADP + dATP <=> ATP + dADP in the nucleus. HMR_7892 (EC 2.7.4.6), encoded by NME1-NME2 or NME1 or NME2.
- CDP + dADP <=> CMP + dATP in the nucleus. HMR_8470 (EC 2.7.4.14), encoded by CMPK1.
- GDP + UDP <=> GTP + UMP in the nucleus. HMR_7868 (EC 2.7.4.14), encoded by CMPK1.
- dCDP + UDP <=> dCTP + UMP in the nucleus. HMR_7872 (EC 2.7.4.14), encoded by CMPK1.
- ADP + dCTP <=> ATP + dCDP in the nucleus. HMR_7891 (EC 2.7.4.6), encoded by NME1-NME2 or NME1 or NME2.
- dCDP + UDP <=> dCMP + UTP in the nucleus. HMR_8457 (EC 2.7.4.14), encoded by CMPK1.
- ADP + dCDP <=> ATP + dCMP in the nucleus. HMR_8459 (EC 2.7.4.14), encoded by CMPK1.
- CDP + dCDP <=> CTP + dCMP in the nucleus. HMR_8460 (EC 2.7.4.14), encoded by CMPK1.
- 2 CDP <=> CMP + CTP in the nucleus. HMR_8466 (EC 2.7.4.14), encoded by CMPK1.
- dCDP + GDP <=> dCMP + GTP in the nucleus. HMR_8462 (EC 2.7.4.14), encoded by CMPK1.
- ADP + dCMP + H+ <=> ATP + deoxycytidine in the nucleus. HMR_8478 (EC 2.7.1.74), encoded by DCK.
- dCMP + H+ + UDP <=> deoxycytidine + UTP in the nucleus. HMR_8479 (EC 2.7.1.74), encoded by DCK.
- ADP + UTP <=> ATP + UDP in the nucleus. HMR_7884 (EC 2.7.4.6), encoded by NME1-NME2 or NME1 or NME2.
- CDP + UDP <=> CMP + UTP in the nucleus. HMR_8468 (EC 2.7.4.14), encoded by CMPK1.
- CDP + dCDP <=> CMP + dCTP in the nucleus. HMR_8472 (EC 2.7.4.14), encoded by CMPK1.
- ADP + UDP <=> ATP + UMP in the nucleus. HMR_7876 (EC 2.7.4.14), encoded by CMPK1.
- ADP + CDP <=> ATP + CMP in the nucleus. HMR_8458 (EC 2.7.4.14), encoded by CMPK1.
- CDP + GDP <=> CMP + GTP in the nucleus. HMR_8464 (EC 2.7.4.14), encoded by CMPK1.
- ADP + UDP <=> ATP + UMP in the mitochondria. HMR_7875 (EC 2.7.4.14), encoded by CMPK2.
- H2O + UMP => Pi + uridine in the mitochondria. HMR_7717, encoded by NT5C2 or NT5C3A or NT5C or NT5E or NT5C3B or NT5M.
- ADP + dITP <=> ATP + dIDP in the cytosol. HMR_7878 (EC 2.7.4.6), encoded by NME1-NME2 or NME3 or NME4 or NME7 or NME6 or NME1 or NME2.
- dITP + H2O => dIMP + H+ + PPi in the cytosol. HMR_7879 (EC 3.6.1.19), encoded by ITPA.
- dIMP + H2O => deoxyinosine + Pi in the cytosol. HMR_7880 (EC 3.1.3.-), encoded by NT5C.
- ADP + dITP <=> ATP + dIDP in the nucleus. HMR_7881 (EC 2.7.4.6), encoded by NME1-NME2 or NME1 or NME2.
- ADP + GTP <=> ATP + GDP in the nucleus. HMR_7882 (EC 2.7.4.6), encoded by NME1-NME2 or NME1 or NME2.
- ADP + UTP <=> ATP + UDP in the mitochondria. HMR_7883 (EC 2.7.4.6), encoded by NME1-NME2 or NME3 or NME4 or NME7 or NME6 or NME1 or NME2.
- ADP + dTTP <=> ATP + dTDP in the mitochondria. HMR_7886 (EC 2.7.4.6), encoded by NME1-NME2 or NME3 or NME4 or NME7 or NME6 or NME1 or NME2.
- ADP + dTTP <=> ATP + dTDP in the nucleus. HMR_7887 (EC 2.7.4.6), encoded by NME1-NME2 or NME1 or NME2.
- ADP + dUTP <=> ATP + dUDP in the nucleus. HMR_7889 (EC 2.7.4.6), encoded by NME1-NME2 or NME1 or NME2.
- ADP + dCTP <=> ATP + dCDP in the mitochondria. HMR_7890 (EC 2.7.4.6), encoded by NME1-NME2 or NME3 or NME4 or NME7 or NME6 or NME1 or NME2.
- ADP + ITP <=> ATP + IDP in the nucleus. HMR_7893 (EC 2.7.4.6), encoded by NME1-NME2 or NME1 or NME2.
- cGMP + H2O => GMP + H+ in the nucleus. HMR_8083 (EC 3.1.4.35), encoded by PDE4A or PDE8A or ENSG00000112541 or PDE6B or IL18BP or PDE5A or PDE1C or PDE6D or PDE9A or PDE2A or PDE7A.
- cGMP + H2O => GMP + H+ in the Golgi apparatus. HMR_8085 (EC 3.1.4.17), encoded by PDE4A or PDE8A or ENSG00000112541 or PDE6B or IL18BP or PDE5A or PDE1C or PDE6D or PDE9A or PDE2A or PDE7A.
- cAMP + H2O => AMP + H+ in the Golgi apparatus. HMR_8087 (EC 3.1.4.17), encoded by PDE4A or PDE8A or ENSG00000112541 or PDE6B or IL18BP or PDE5A or PDE1C or PDE6D or PDE9A or PDE2A or PDE7A.
- ADP-glucose + H2O => AMP + glucose-1-phosphate + 2 H+ in the cytosol. HMR_8443 (EC 3.6.1.13), encoded by NUDT5 or ADPRM or NUDT9.
- ADP-mannose + H2O => AMP + 2 H+ + mannose-1-phosphate in the cytosol. HMR_8444 (EC 3.6.1.13), encoded by NUDT5 or ADPRM or NUDT9.
- deoxyadenosine + H2O => deoxyinosine + NH3 in the extracellular. HMR_8473 (EC 3.5.4.4), encoded by ADA.
- ATP + 2 H2O => AMP + 2 H+ + 2 Pi in the extracellular. HMR_8474 (EC 3.6.1.5, 3.6.1.6, 3.6.1.42), encoded by ENTPD2 or CANT1 or ENTPD5 or ENTPD4 or ENTPD6.
- ADP + dCMP + H+ <=> ATP + deoxycytidine in the mitochondria. HMR_8477, encoded by DCK.
- H+ + NADPH + oxidized thioredoxin => NADP+ + thioredoxin in the mitochondria. HMR_8482 (EC 1.8.1.9), encoded by TXNRD2 or TXNRD3 or TXNRD1.
- dUTP + H2O => dUMP + H+ + PPi in the nucleus. HMR_8483 (EC 3.6.1.23), encoded by DUT.
- H2O + UDP => H+ + Pi + UMP in the Golgi apparatus. HMR_8485 (EC 3.6.1.6), encoded by CANT1 or ENTPD4 or ENTPD6.
- adenosine + Pi <=> adenine + ribose-1-phosphate in the cytosol. HMR_8486 (EC 2.4.2.1), encoded by PNP.
- H2O + UMP => Pi + uridine in the extracellular. HMR_8487 (EC 3.1.3.5), encoded by NT5C3A or NT5E.
- H2O + XTP => H+ + PPi + xanthosine-5-phosphate in the cytosol. HMR_8488 (EC 3.6.1.19), encoded by ITPA.
- H2O + ITP => H+ + IMP + PPi in the cytosol. HMR_8489 (EC 3.6.1.19), encoded by ITPA.
- ATP + dUMP => ADP + dUDP in the mitochondria. HMR_4640 (EC 2.7.4.4, 2.7.4.9), encoded by DTYMK. PMID 13363863.
- ATP + deoxyuridine => ADP + dUMP + H+ in the mitochondria. HMR_6625 (EC 2.7.1.21), encoded by TK2.
- dUMP + H2O => deoxyuridine + Pi in the mitochondria. HMR_6626 (EC 3.1.3.-), encoded by NT5C or NT5M.